Eicosanoid metabolism in Homo sapiens
Subsystem of Generic genome-scale metabolic model of Homo sapiens (saracardoso/Metabolic_Models), a genome-scale metabolic model of Homo sapiens. It holds 61 reactions and 43 genes.

reaction | equation | compartment | EC | gene rule | PMID
HMR_8545 | arachidonate + O2 -> 12(R)-HPETE | cytosol | 1.13.11.- | ALOX12B | -
HMR_8546 | (13E)-11alpha-hydroxy-9,15-dioxoprost-13-enoate + H+ + NADPH <-> NADP+ + prostaglandin E1 | cytosol | - | DHRS4 or CBR1 or CBR3 | -
HMR_8547 | H2O + leukotriene C4 <-> glycine + leukotriene F4 | cytosol | - | - | -
HMR_8552 | H2O + LTD4 <-> glycine + leukotriene E4 | cytosol | - | - | -
HMR_8549 | H2O + leukotriene F4 <-> glutamate + leukotriene E4 | cytosol | - | - | -
HMR_8550 | GSH + leukotriene A4 -> leukotriene C4 | endoplasmic reticulum | 4.4.1.20 | LTC4S | -
HMR_8548 | H2O + leukotriene C4 <-> glutamate + LTD4 | endoplasmic reticulum | 2.3.2.2 | GGT5 or GGT1 or GGTLC2 or GGT7 or GGT2P or GGTLC1 or GGT6 | -
HMR_8554 | arachidonate + H+ + NADPH + O2 -> 12-hydroxy-arachidonate + H2O + NADP+ | endoplasmic reticulum | 1.14.14.1 | CYP2F1 | -
HMR_8555 | arachidonate + H+ + NADPH + O2 -> 18-hydroxy-arachidonate + H2O + NADP+ | endoplasmic reticulum | 1.14.14.1 | CYP4F8 | -
HMR_8556 | arachidonate + H+ + NADPH + O2 -> 10-HETE + H2O + NADP+ | endoplasmic reticulum | 1.14.14.1 | CYP4F12 | -
HMR_8557 | arachidonate + H+ + NADPH + 2 O2 -> H2O + NADP+ + prostaglandin H2 | cytosol | 1.14.99.1 | PTGS2 or PTGS1 | -
HMR_8558 | arachidonate + H+ + NADPH + 2 O2 -> H2O + NADP+ + prostaglandin H2 | endoplasmic reticulum | 1.14.99.1 | PTGS2 or PTGS1 | -
HMR_8559 | prostaglandin D2 <-> prostaglandin H2 | endoplasmic reticulum | 5.3.99.2 | PTGDS or HPGDS | -
HMR_8560 | prostaglandin E2 <-> prostaglandin H2 | endoplasmic reticulum | 5.3.99.3 | PTGES3 or PTGES2 or PTGES | -
HMR_8561 | 20-OH-LTB4 + O2 -> 20-COOH-LTB4 + H+ + H2O | endoplasmic reticulum | - | - | -
Cytochrome P450 Leukotriene B4 | 20-OH-LTB4 + NADPH + 1.5 O2 -> 20-COOH-LTB4 + 2 H2O + NADP+ | endoplasmic reticulum | - | - | 11160764, 2172735, 3001504
Phosphatidate Phosphatase | H2O + 1-lyso-2-arachidonoyl-phosphatidate <-> Pi + 2-arachidonoylglycerol | Golgi apparatus | 3.1.3.4 | PLPP3 | 11641243
Phosphatidate Phosphatase | H2O + 1-lyso-2-arachidonoyl-phosphatidate <-> Pi + 2-arachidonoylglycerol | endoplasmic reticulum | 3.1.3.4 | PLPP3 | 11641243
Prostaglandin-Endoperoxide Synthase | O2 + 2-arachidonoylglycerol -> 12-hydroperoxyeicosatetraenoate-glyceryl-ester | endoplasmic reticulum | 1.14.99.1 | PTGS2 or PTGS1 | 12244105
RE2078 | prostaglandin E2 <-> H2O + prostaglandin A2 | mitochondria | - | - | 10200320, 234423
Glutathione Transferase | GSH + prostaglandin A2 <-> S-(PGA2)-glutathione | mitochondria | 2.5.1.18 | MGST1 or GSTZ1 or GSTK1 | 9755286
Long-Chain-Fatty-Acid- Coenzyme A Ligase | 6,7-dihydro-5-oxo-12-epi-LTB4 + ATP + CoA <-> 5-oxo-12(R)-hydroxy-eicosa-(8E,10E,14Z)-trienoyl-CoA + AMP + PPi | mitochondria | 6.2.1.3 | ACSL4 or ACSL3 or ACSL1 or ACSL6 or ACSL5 | 9784915
Long-Chain-Fatty-Acid- Coenzyme A Ligase | 6,7-dihydro-5-oxo-12-epi-LTB4 + ATP + CoA <-> 5-oxo-12(R)-hydroxy-eicosa-(8E,10E,14Z)-trienoyl-CoA + AMP + PPi | endoplasmic reticulum | 6.2.1.3 | ACSL4 or ACSL3 or SLC27A2 or ACSL1 or ACSL6 or ACSL5 | 9784915
Long-Chain-Fatty-Acid- Coenzyme A Ligase | 6,7-dihydro-5-oxo-12-epi-LTB4 + ATP + CoA <-> 5-oxo-12(R)-hydroxy-eicosa-(8E,10E,14Z)-trienoyl-CoA + AMP + PPi | peroxisome | 6.2.1.3 | ACSL4 or ACSL3 or SLC27A2 or ACSL1 or ACSL6 or ACSL5 | 9784915
3-Hydroxyacyl Coenzyme A Dehydrogenase | NAD+ + 3(S),12(R)-dihydroxy-5-oxo-eicosa-(8E,10E,14Z)-trienoyl-CoA <-> H+ + NADH + 3,5-dioxo-12(R)-hydroxy-eicosa-(8E,10E,14Z)-trienoyl-CoA | cytosol | 1.1.1.35 | HSD17B10 | 7649996
Palmitoyl Coenzyme A Hydrolase | H2O + 3-oxo-10(R)-hydroxy-octadeca-(6E,8E,12Z)-trienoyl-CoA <-> 3-oxo-10(R)-hydroxy-octadeca-(6E,8E,12Z)-trienoate + CoA + H+ | cytosol | 3.1.2.2 | BAAT or ACOT1 or ACOT6 | 11673457
3-Hydroxyacyl Coenzyme A Dehydrogenase | NAD+ + 3(S),12(S)-dihydroxy-5-oxo-eicosa-(8E,10E,14Z)-trienoyl-CoA <-> H+ + NADH + 3,5-dioxo-12(S)-hydroxy-eicosa-(8E,10E,14Z)-trienoyl-CoA | cytosol | 1.1.1.35 | HSD17B10 | 7649996
Palmitoyl Coenzyme A Hydrolase | H2O + 3-oxo-10(S)-hydroxy-octadeca-(6E,8E,12Z)-trienoyl-CoA <-> 3-oxo-10(S)-hydroxy-octadeca-(6E,8E,12Z)-trienoate + CoA + H+ | cytosol | 3.1.2.2 | BAAT or ACOT1 or ACOT6 | 11673457
RE3421 | prostaglandin J2 <-> delta-12-prostaglandin J2 | mitochondria | 1.5.1.29 | - | 11786541, 8521498
Glutathione Transferase | GSH + delta-12-prostaglandin J2 <-> S-(9-deoxy-delta9,12-PGD2)-glutathione | mitochondria | 2.5.1.18 | MGST1 or GSTZ1 or GSTK1 | 9755286
RE3421 | prostaglandin J2 <-> delta-12-prostaglandin J2 | endoplasmic reticulum | - | - | 11786541, 8521498
Glutathione Transferase | delta-12-prostaglandin J2 + GSH <-> S-(9-deoxy-delta9,12-PGD2)-glutathione | endoplasmic reticulum | 2.5.1.18 | MGST1 or MGST2 or MGST3 | 9755286
Leukotriene-B4 20-Monooxygenase | 10,11-dihydro-12-epi-LTB4 + H+ + NADPH + O2 -> 20-OH-10,11-dihydro-LTB4 + H2O + NADP+ | cytosol | 1.14.13.30 | - | 8244977, 9862787
Leukotriene-B4 20-Monooxygenase | H+ + NADPH + O2 + 10,11-dihydro-12-epi-LTB4 -> 20-OH-10,11-dihydro-LTB4 + H2O + NADP+ | endoplasmic reticulum | 1.14.13.30 | CYP4F22 or CYP4F2 or CYP4F3 | 8244977, 9862787
Palmitoyl Coenzyme A Hydrolase | H2O + 3(S),10(R)-OH-octadeca-6-trans-4,12-cis-trienoyl-CoA <-> CoA + H+ + 3(S),10(R)-OH-octadeca-6-trans-4,12-cis-trienoate | cytosol | 3.1.2.2 | BAAT or ACOT1 or ACOT6 | 11673457
Long-Chain-Fatty-Acid- Coenzyme A Ligase | 10,11-dihydro-12-epi-LTB4 + ATP + CoA <-> 10,11-dihydro-LTB4-CoA + AMP + PPi | mitochondria | 6.2.1.3 | ACSL4 or ACSL3 or ACSL1 or ACSL6 or ACSL5 | 9784915
Long-Chain-Fatty-Acid- Coenzyme A Ligase | ATP + CoA + 10,11-dihydro-12-epi-LTB4 <-> 10,11-dihydro-LTB4-CoA + AMP + PPi | endoplasmic reticulum | 6.2.1.3 | ACSL4 or ACSL3 or SLC27A2 or ACSL1 or ACSL6 or ACSL5 | 9784915
Long-Chain-Fatty-Acid- Coenzyme A Ligase | 10,11-dihydro-12-epi-LTB4 + ATP + CoA <-> 10,11-dihydro-LTB4-CoA + AMP + PPi | peroxisome | 6.2.1.3 | ACSL4 or ACSL3 or SLC27A2 or ACSL1 or ACSL6 or ACSL5 | 9784915
3-Hydroxyacyl Coenzyme A Dehydrogenase | NAD+ + 3(S),5(S),12(R)-trihydroxy-eicosa-8-trans-6,14-cis-trienoyl-CoA <-> H+ + NADH + 3-oxo-5(S),12(R)-dihydroxy-eicosa-8-trans-6,14-cis-trienoyl-CoA | cytosol | 1.1.1.35 | HSD17B10 | 11368003, 9862787
RE3449C | 3 arachidonate + 5 H+ + 5 O2- -> 3 9-peroxy-(5Z,7E,11Z,14Z)-eicosatetraenoate + 4 H2O | cytosol | - | - | 2123555
RE3452C | 3 arachidonate + 5 H+ + 5 O2- -> 3 12-peroxy-(5Z,8Z,10E,14Z)-eicosatetraenoate + 4 H2O | cytosol | - | - | 2123555
RE3455C | 4 arachidonate + 5 O2 -> 4 8-peroxy-(5Z,9E,11Z,14Z)-eicosatetraenoate + 2 H2O | cytosol | - | - | 2123555
RE3458C | 3 arachidonate + 5 H+ + 5 O2- -> 3 11-peroxy-(5Z,8Z,12E,14Z)-eicosatetraenoate + 4 H2O | cytosol | - | - | 2123555
RE3490 | 15(S)-HPETE <-> 15(S)-HEPE + H2O | cytosol | 3.1.2.2 | - | 11034610
Arachidonate 5-Lipoxygenase | O2 + (18R)-HEPE -> H2O + 5,6-epoxy,(18R)-HEPE | nucleus | 1.13.11.34 | ALOX5 | 11034610
Glutathione Transferase | GSH + 9-deoxy-delta12-PGD2 <-> S-(9-deoxy-delta12-PGD2)-glutathione | mitochondria | 2.5.1.18 | MGST1 or GSTZ1 or GSTK1 | 9755286
Glutathione Transferase | GSH + prostaglandin J2 <-> S-(PGJ2)-glutathione | mitochondria | 2.5.1.18 | MGST1 or GSTZ1 or GSTK1 | 9755286
Glutathione Transferase | GSH + prostaglandin J2 <-> S-(PGJ2)-glutathione | endoplasmic reticulum | 2.5.1.18 | MGST1 or MGST2 or MGST3 | 9755286
RE3535 | 2 H+ + prostaglandin D2 <-> H2O + 9-deoxy-delta12-PGD2 | endoplasmic reticulum | 1.13.11.34 | - | 9755286
Glutathione Transferase | GSH + 9-deoxy-delta12-PGD2 <-> S-(9-deoxy-delta12-PGD2)-glutathione | endoplasmic reticulum | 2.5.1.18 | MGST1 or MGST2 or MGST3 | 9755286
Glutathione Transferase | GSH + prostaglandin A2 <-> S-(PGA2)-glutathione | endoplasmic reticulum | 2.5.1.18 | MGST1 or MGST2 or MGST3 | 9755286
Glutathione Transferase | GSH + prostaglandin A1 <-> S-(PGA1)-glutathione | mitochondria | 2.5.1.18 | MGST1 or GSTZ1 or GSTK1 | 9755286
Glutathione Transferase | GSH + prostaglandin A1 <-> S-(PGA1)-glutathione | endoplasmic reticulum | 2.5.1.18 | MGST1 or MGST2 or MGST3 | 9755286
Palmitoyl Coenzyme A Hydrolase | H2O + 18-CoA-18-oxo-dinor-LTB4 <-> CoA + H+ + omega-carboxy-trinor-LTB4 | cytosol | 3.1.2.2 | BAAT or ACOT1 or ACOT6 | 11673457
3-Hydroxyacyl Coenzyme A Dehydrogenase | NAD+ + 20-CoA-20-oxo-18r-hydroxy-LTB4 <-> H+ + NADH + 18,20-dioxo-20-CoA-LTB4 | cytosol | 1.1.1.35 | HSD17B10 | 12054595
Prostaglandin-E Synthase | prostaglandin H1 <-> prostaglandin E1 | nucleus | 5.3.99.3 | PTGES3 | 9115911, 9732298
Carbonyl Reductase (NADPH) | H+ + NADPH + 12-oxo-20-carboxy-LTB4 <-> NADP+ + 12-oxo-10,11-dihydro-20-COOH-LTB4 | mitochondria | 1.1.1.184 | DHRS4 | 8244977, 9862787
Carbonyl Reductase (NADPH) | H+ + NADPH + 12-oxo-20-carboxy-LTB4 <-> NADP+ + 12-oxo-10,11-dihydro-20-COOH-LTB4 | peroxisome | 1.1.1.184 | DHRS4 | 8244977, 9862787
Formation of 15-Keto-Prostaglandin F2A | NAD+ + prostaglandin F2alpha <-> H+ + NADH + 15-Keto-Prostaglandin F2A | cytosol | 1.1.1.141, 1.1.1.196 | HPGD | 21962087
Formation of Thromboxane B2 | H2O + thromboxane A2 <-> Thromboxane B2 | cytosol | - | - | 21962087
NAD Dependent 11-Hydroxythromboxane B2 Dehydrogenase | NAD+ + Thromboxane B2 -> 11-dehydro-thromboxane B2 + H+ + NADH | cytosol | - | - | -